Selenocompound metabolism in Mycoplasma cynos (strain C142)
Subsystem of Path2Models BMID000000142302, a genome-scale metabolic model of Mycoplasma cynos (strain C142). It holds 5 reactions and 3 genes.
The model assigns no subsystems; reactions are grouped by the KEGG pathway of their KEGG reaction, so a group may be only a fragment of its pathway. Arrows are two-way because the pipeline did not curate directions.

- 2 H(+) + 3 H2O + 3 NADP(+) + hydrogen selenide ⇌ 5 H(+) + selenous acid + 3 NADPH in the intracellular. Hydrogen selenide:NADP+ oxidoreductase (EC 1.8.1.2, 1.8.1.9), encoded by MCYN_RS03890.
- diphosphate(3-) + AMP + Sem-tRNA(Met) ⇌ L-selenomethionine + ATP + tRNA(Met) in the intracellular. Selenomethionine:tRNAMet ligase (AMP-forming) (EC 6.1.1.10), encoded by metG.
- H(+) + L-alanine zwitterion + an oxidized electron acceptor + hydrogen selenide ⇌ AH2 + L-selenocysteine zwitterion in the intracellular. L-selenocysteine selenide-lyase (L-alanine-forming) (EC 4.4.1.16), encoded by MCYN_RS00710.
- H2O + Se-methyl-L-selenocysteine zwitterion ⇌ NH4(+) + pyruvate + methylselenol in the intracellular. Se-methyl-L-selenocysteine methaneselenol-lyase (deaminating; pyruvate-forming) (EC 4.4.1.16), encoded by MCYN_RS00710.
- 2 H2O + 2 NADP(+) + methylselenol ⇌ 2 H(+) + Methylselenic acid + 2 NADPH in the intracellular. methaneselenol:NADP+ oxidoreductase (EC 1.8.1.9), encoded by MCYN_RS03890.